A KEGG organism pathway
Organism: Rhodococcus sp. 21391 (Prokaryotes > Bacteria > Actinomycetota > Rhodococcus)
Derived from the reference map by orthology, which does not show that the pathway is active here.
Only part of this genome's gene assignments is listed here.

Reactions:
- 7-Methyl-3-oxo-6-octenoyl-CoA => 5-Methylhex-4-enoyl-CoA. 7-Methyl-3-oxo-6-octenoyl-CoA + CoA <=> 5-Methylhex-4-enoyl-CoA + Acetyl-CoA (R08091, EC 2.3.1.16). Catalysed by acetyl-CoA acyltransferase: GO592_00610, GO592_03035, GO592_15555, GO592_24290, GO592_29845.
- (2E)-5-Methylhexa-2,4-dienoyl-CoA => 3-Hydroxy-5-methylhex-4-enoyl-CoA. (2E)-5-Methylhexa-2,4-dienoyl-CoA + H2O <=> 3-Hydroxy-5-methylhex-4-enoyl-CoA (R08093, EC 4.2.1.17). Catalysed by enoyl-CoA hydratase: GO592_06595, GO592_12090, GO592_29175; 3-hydroxyacyl-CoA dehydrogenase / enoyl-CoA hydratase / 3-hydroxybutyryl-CoA epimerase: GO592_19225.
- 3-Hydroxy-5-methylhex-4-enoyl-CoA => 5-Methyl-3-oxo-4-hexenoyl-CoA. 3-Hydroxy-5-methylhex-4-enoyl-CoA + NAD+ <=> 5-Methyl-3-oxo-4-hexenoyl-CoA + NADH + H+ (R08094, EC 1.1.1.35). Catalysed by 3-hydroxyacyl-CoA dehydrogenase / enoyl-CoA hydratase / 3-hydroxybutyryl-CoA epimerase: GO592_19225.
- 5-Methyl-3-oxo-4-hexenoyl-CoA => 3-Methylcrotonyl-CoA. 5-Methyl-3-oxo-4-hexenoyl-CoA + CoA <=> 3-Methylcrotonyl-CoA + Acetyl-CoA (R08095, EC 2.3.1.16). Catalysed by acetyl-CoA acyltransferase: GO592_00610, GO592_03035, GO592_15555, GO592_24290, GO592_29845.
- cis-2-Methyl-5-isopropylhexa-2,5-dienoyl-CoA => 3-Hydroxy-2,6-dimethyl-5-methylene-heptanoyl-CoA. cis-2-Methyl-5-isopropylhexa-2,5-dienoyl-CoA + H2O <=> 3-Hydroxy-2,6-dimethyl-5-methylene-heptanoyl-CoA (R06411, EC 4.2.1.17). Catalysed by enoyl-CoA hydratase: GO592_06595, GO592_12090, GO592_29175; 3-hydroxyacyl-CoA dehydrogenase / enoyl-CoA hydratase / 3-hydroxybutyryl-CoA epimerase: GO592_19225.
- trans-2-Methyl-5-isopropylhexa-2,5-dienoyl-CoA => 3-Hydroxy-2,6-dimethyl-5-methylene-heptanoyl-CoA. trans-2-Methyl-5-isopropylhexa-2,5-dienoyl-CoA + H2O <=> 3-Hydroxy-2,6-dimethyl-5-methylene-heptanoyl-CoA (R06412, EC 4.2.1.17). Catalysed by enoyl-CoA hydratase: GO592_06595, GO592_12090, GO592_29175; 3-hydroxyacyl-CoA dehydrogenase / enoyl-CoA hydratase / 3-hydroxybutyryl-CoA epimerase: GO592_19225.

Name of this pathway: Pinene, camphor and geraniol degradation - Rhodococcus sp. 21391
KEGG pathway rhzq00907
Class: Metabolism > Metabolism of terpenoids and polyketides
